One subsystem of target_model_Cluster34_linaridin_t1pks (kaist-sbml/gem), a genome-scale metabolic model of an organism or community that the file does not name: 13 reactions and 18 genes.

reaction | equation | compartment | EC | gene rule | PMID
phosphoribosylpyrophosphate synthetase | alpha-D-Ribose 5-phosphate + ATP <=> H+ + 5-Phospho-alpha-D-ribose 1-diphosphate + AMP | cytoplasm | 2.7.6.1 | SAP1_RS38355 or SAP1_RS18470 | -
ATP phosphoribosyltransferase | ATP + 5-Phospho-alpha-D-ribose 1-diphosphate => 1-(5-Phosphoribosyl)-ATP + Diphosphate | cytoplasm | 2.4.2.17 | SAP1_RS35585 | -
phosphoribosyl-ATP pyrophosphatase | 1-(5-Phosphoribosyl)-ATP + H2O => H+ + 1-(5-Phosphoribosyl)-AMP + Diphosphate | cytoplasm | 3.6.1.31 | SAP1_RS35580 | -
phosphoribosyl-AMP cyclohydrolase | 1-(5-Phosphoribosyl)-AMP + H2O => 1-(5-Phosphoribosyl)-5-[(5-phosphoribosylamino)methylideneamino]imidazole-4-carboxamide | cytoplasm | 3.5.4.19 | SAP1_RS31855 | -
1-(5-phosphoribosyl)-5-[(5-phosphoribosylamino)methylideneamino)imidazole-4-carboxamide isomerase (irreversible) | 1-(5-Phosphoribosyl)-5-[(5-phosphoribosylamino)methylideneamino]imidazole-4-carboxamide => 5-[(5-phospho-1-deoxyribulos-1-ylamino)methylideneamino]-1-(5-phosphoribosyl)imidazole-4-carboxamide | cytoplasm | - | SAP1_RS31795 | -
Imidazole-glycerol-3-phosphate synthase | L-Glutamine + 5-[(5-phospho-1-deoxyribulos-1-ylamino)methylideneamino]-1-(5-phosphoribosyl)imidazole-4-carboxamide => D-erythro-1-(Imidazol-4-yl)glycerol 3-phosphate + H+ + L-Glutamate + 5-Amino-1-(5-Phospho-D-ribosyl)imidazole-4-carboxamide | cytoplasm | 2.4.2.-, 4.1.3.-, 4.3.2. | SAP1_RS31805 and SAP1_RS31790 | -
imidazoleglycerol-phosphate dehydratase | D-erythro-1-(Imidazol-4-yl)glycerol 3-phosphate => H2O + 3-(Imidazol-4-yl)-2-oxopropyl phosphate | cytoplasm | 4.2.1.19 | SAP1_RS31780 | -
histidinol-phosphate transaminase | L-Glutamate + 3-(Imidazol-4-yl)-2-oxopropyl phosphate => 2-Oxoglutarate + L-Histidinol phosphate | cytoplasm | 2.6.1.9 | SAP1_RS33020 or SAP1_RS07370 or SAP1_RS22110 or SAP1_RS31775 | -
histidinol-phosphatase | H2O + L-Histidinol phosphate => L-Histidinol + Phosphate | cytoplasm | 3.1.3.15 | SAP1_RS15885 | -
histidinol dehydrogenase | L-Histidinol + H2O + 2 NAD+ => 3 H+ + 2 NADH + L-Histidine | cytoplasm | 1.1.1.23 | SAP1_RS31770 | -
histidase | L-Histidine => Urocanate + Ammonium | cytoplasm | - | SAP1_RS17275 | -
urocanase | H2O + Urocanate => 4-Imidazolone-5-propanoate | cytoplasm | 4.2.1.49 | SAP1_RS18130 | -
imidazolonepropionase | H2O + 4-Imidazolone-5-propanoate => N-Formimidoyl-L-glutamate + H+ | cytoplasm | 3.5.2, 3.5.2.7 | SAP1_RS18115 | -

Subsystem: Histidine Metabolism